BiGGr 562_58371: Murein Recycling
Organism: Escherichia coli (genome 562.58371)
5 reactions and 5 genes.
The model file names no subsystems; reactions are grouped by the subsystem or pathway that their identifiers have in BiGG, VMH, KEGG or MetaCyc, so a group may be only a fragment of its pathway.

1. N-acetylglucosamine kinase, EC 2.7.1.59
   N-acetyl-D-glucosamine + ATP(4-) → N-acetyl-D-glucosamine 6-phosphate(2-) + ADP(3-) + hydron  (cytosol)
   Genes: EBJKCNLA_01841

2. L-alanyl-gamma-glutamate epimerase, EC 5.1.1.20
   L-alanyl-D-glutamate(1-) ⇌ L-alanyl-L-glutamate(1-)  (cytosol)
   Genes: EBJKCNLA_01634

3. L-alanyl-gamma-L-glutamate peptidase, EC 3.4.13.18
   L-alanyl-L-glutamate(1-) + water → L-alanine + L-glutamate(1-)  (cytosol)
   Genes: EBJKCNLA_02762

4. 1,6-anhydrous-N-Acetylmuramate kinase
   1,6-anhydro-N-acetyl-beta-muramate + ATP(4-) + water → N-acetyl-beta-muramate 6-phosphate + ADP(3-) + hydron  (cytosol)
   Genes: EBJKCNLA_01213

5. D-alanine-D-alanine dipeptidase, EC 3.4.13.22
   D-alanyl-D-alanine zwitterion + water → 2 D-alanine  (cytosol)
   Genes: EBJKCNLA_01441